One subsystem of blankName (saracardoso/Metabolic_Models), a genome-scale metabolic model of Homo sapiens: 112 reactions and 8 genes.

reaction | equation | compartment | EC | gene rule | PMID
MAR00161 | CoA + O-butanoylcarnitine <-> butyryl-CoA + L-carnitine | mitochondria | 2.3.1.7 | CRAT or CPT2 | 12133002, 4475632, 5810070
MAR00160 | L-carnitine [cytosol] + O-butanoylcarnitine [mitochondria] <-> L-carnitine [mitochondria] + O-butanoylcarnitine [cytosol] | several | - | SLC25A20 | 14598172, 18406340, 6361812, 8132483, 1735445, 1988962, 2351134, 2355017, 7892212
MAR00162 | L-carnitine [mitochondria] + L-octanoylcarnitine [cytosol] <-> L-carnitine [cytosol] + L-octanoylcarnitine [mitochondria] | several | - | SLC25A20 | 14598172, 18406340, 6361812, 8132483, 1735445, 1988962, 2351134, 2355017, 7892212
MAR02596 | L-carnitine [cytosol] + O-propanoylcarnitine [mitochondria] <-> L-carnitine [mitochondria] + O-propanoylcarnitine [cytosol] | several | - | SLC25A20 or SLC25A29 | 14598172, 18406340, 6361812, 8132483, 1735445, 1988962, 2351134, 2355017, 7892212
MAR00163 | CoA + L-octanoylcarnitine <-> L-carnitine + octanoyl-CoA | mitochondria | 2.3.1.137 | CROT | 1735445, 1988962, 2355017, 6361812, 7892212
MAR02592 | L-carnitine [mitochondria] + O-acetylcarnitine [cytosol] -> L-carnitine [cytosol] + O-acetylcarnitine [mitochondria] | several | - | SLC25A20 or SLC25A29 | 14598172, 18406340, 6361812, 8132483, 1735445, 1988962, 2351134, 2355017, 7892212
MAR02603 | dodecanoylcarnitine [mitochondria] + L-carnitine [cytosol] <-> dodecanoylcarnitine [cytosol] + L-carnitine [mitochondria] | several | - | SLC22A9 or SLC22A1 or SLC25A20 or SLC25A29 or SLC22A4 | -
MAR02593 | CoA + O-acetylcarnitine <-> acetyl-CoA + L-carnitine | mitochondria | 2.3.1.7 | CRAT or CPT2 | 14598172, 2351134, 6361812, 8132483
MAR02598 | CoA + O-propanoylcarnitine <-> L-carnitine + propanoyl-CoA | mitochondria | 2.3.1.7 | CRAT or CPT2 | 12133002, 4475632, 5810070
MAR02600 | L-carnitine [mitochondria] + malonyl-carnitin [cytosol] -> L-carnitine [cytosol] + malonyl-carnitin [mitochondria] | several | - | SLC22A9 or SLC22A1 or SLC25A20 or SLC25A29 or SLC22A4 | 14598172, 18406340, 6361812, 8132483, 1735445, 1988962, 2351134, 2355017, 7892212
MAR02606 | L-carnitine [cytosol] + tridecanoylcarnitine [mitochondria] <-> L-carnitine [mitochondria] + tridecanoylcarnitine [cytosol] | several | - | SLC22A9 or SLC22A1 or SLC25A20 or SLC25A29 or SLC22A4 | -
MAR02601 | CoA + malonyl-carnitin <-> L-carnitine + malonyl-CoA | mitochondria | 2.3.1.7 | CRAT or CPT2 | 1735445, 1988962, 2355017, 6361812, 7892212
MAR02604 | CoA + dodecanoylcarnitine <-> lauroyl-CoA + L-carnitine | mitochondria | 2.3.1.7 | CRAT or CPT2 | -
MAR02607 | CoA + tridecanoylcarnitine <-> L-carnitine + tridecanoyl-CoA | mitochondria | 2.3.1.7 | CRAT or CPT2 | -
MAR02609 | L-carnitine [cytosol] + tetradecanoylcarnitine [mitochondria] <-> L-carnitine [mitochondria] + tetradecanoylcarnitine [cytosol] | several | - | SLC22A9 or SLC22A1 or SLC25A20 or SLC25A29 or SLC22A4 | -
MAR02610 | CoA + tetradecanoylcarnitine <-> L-carnitine + myristoyl-CoA | mitochondria | 2.3.1.7 | CRAT or CPT2 | -
MAR02613 | (9E)-tetradecenoyl-CoA + L-carnitine <-> CoA + tetradecenoylcarnitine(5) | mitochondria | 2.3.1.7 | CRAT or CPT2 | -
MAR02612 | L-carnitine [cytosol] + tetradecenoylcarnitine(5) [mitochondria] -> L-carnitine [mitochondria] + tetradecenoylcarnitine(5) [cytosol] | several | - | SLC22A9 or SLC22A1 or SLC25A20 or SLC25A29 or SLC22A4 | - Closed in the default model.
MAR02616 | L-carnitine [cytosol] + tetradecenoylcarnitine(7) [mitochondria] <-> L-carnitine [mitochondria] + tetradecenoylcarnitine(7) [cytosol] | several | - | SLC22A9 or SLC22A1 or SLC25A20 or SLC25A29 or SLC22A4 | -
MAR02618 | (7Z)-tetradecenoyl-CoA + L-carnitine <-> CoA + tetradecenoylcarnitine(7) | mitochondria | 2.3.1.7 | CRAT or CPT2 | -
MAR02621 | L-carnitine [cytosol] + tetradecenoylcarnitine(9) [mitochondria] <-> L-carnitine [mitochondria] + tetradecenoylcarnitine(9) [cytosol] | several | - | SLC22A9 or SLC22A1 or SLC25A20 or SLC25A29 or SLC22A4 | -
MAR02622 | 5-tetradecenoyl-CoA + L-carnitine <-> CoA + tetradecenoylcarnitine(9) | mitochondria | 2.3.1.7 | CRAT or CPT2 | -
MAR02625 | CoA + pentadecanoylcarnitine <-> L-carnitine + pentadecanoyl-CoA | mitochondria | 2.3.1.7 | CRAT or CPT2 | -
MAR02630 | CoA + L-palmitoylcarnitine <-> L-carnitine + palmitoyl-CoA | mitochondria | 2.3.1.7 | CRAT or CPT2 | 1735445, 1988962, 2355017, 6361812, 7892212, 7711730
MAR02635 | 7-hexadecenoyl-CoA + L-carnitine <-> CoA + hexadecenoylcarnitine(9) | mitochondria | 2.3.1.7 | CRAT or CPT2 | -
MAR02634 | hexadecenoylcarnitine(9) [mitochondria] + L-carnitine [cytosol] -> hexadecenoylcarnitine(9) [cytosol] + L-carnitine [mitochondria] | several | - | SLC22A9 or SLC22A1 or SLC25A20 or SLC25A29 or SLC22A4 | - Closed in the default model.
MAR02640 | CoA + palmitoleoyl-carnitine <-> L-carnitine + palmitoleoyl-CoA | mitochondria | 2.3.1.7 | CRAT or CPT2 | 1735445, 1988962, 2355017, 6361812, 7892212
MAR02646 | CoA + heptadecanoylcarnitine <-> heptadecanoyl-CoA + L-carnitine | mitochondria | 2.3.1.7 | CRAT or CPT2 | -
MAR02649 | heptadecenoylcarnitine(7) [mitochondria] + L-carnitine [cytosol] <-> heptadecenoylcarnitine(7) [cytosol] + L-carnitine [mitochondria] | several | - | SLC22A9 or SLC22A1 or SLC25A20 or SLC25A29 or SLC22A4 | -
MAR02650 | (10Z)-heptadecenoyl-CoA + L-carnitine <-> CoA + heptadecenoylcarnitine(7) | mitochondria | 2.3.1.7 | CRAT or CPT2 | -
MAR02652 | heptadecenoylcarnitine(8) [mitochondria] + L-carnitine [cytosol] <-> heptadecenoylcarnitine(8) [cytosol] + L-carnitine [mitochondria] | several | - | SLC22A9 or SLC22A1 or SLC25A20 or SLC25A29 or SLC22A4 | -
MAR02653 | 9-heptadecenoyl-CoA + L-carnitine <-> CoA + heptadecenoylcarnitine(8) | mitochondria | 2.3.1.7 | CRAT or CPT2 | -
MAR02656 | CoA + stearoylcarnitine <-> L-carnitine + stearoyl-CoA | mitochondria | 2.3.1.7 | CRAT or CPT2 | -
MAR02659 | (13Z)-octadecenoyl-CoA + L-carnitine <-> CoA + octadecenoylcarnitine(5) | mitochondria | 2.3.1.7 | CRAT or CPT2 | -
MAR02658 | L-carnitine [cytosol] + octadecenoylcarnitine(5) [mitochondria] -> L-carnitine [mitochondria] + octadecenoylcarnitine(5) [cytosol] | several | - | SLC22A9 or SLC22A1 or SLC25A20 or SLC25A29 or SLC22A4 | - Closed in the default model.
MAR02661 | L-carnitine [cytosol] + octadecenoylcarnitine(7) [mitochondria] <-> L-carnitine [mitochondria] + octadecenoylcarnitine(7) [cytosol] | several | - | SLC22A9 or SLC22A1 or SLC25A20 or SLC25A29 or SLC22A4 | -
MAR02662 | CoA + octadecenoylcarnitine(7) <-> cis-vaccenoyl-CoA + L-carnitine | mitochondria | 2.3.1.7 | CRAT or CPT2 | -
MAR02664 | L-carnitine [cytosol] + L-oleoylcarnitine [mitochondria] <-> L-carnitine [mitochondria] + L-oleoylcarnitine [cytosol] | several | - | SLC22A9 or SLC22A1 or SLC25A20 or SLC25A29 or SLC22A4 | 14598172, 18406340, 6361812, 8132483, 1735445, 1988962, 2351134, 2355017, 7892212
MAR02665 | CoA + L-oleoylcarnitine <-> L-carnitine + oleoyl-CoA | mitochondria | 2.3.1.7 | CRAT or CPT2 | 1735445, 1988962, 2355017, 6361812, 7892212
MAR02667 | (9E)-octadecenoylcarnitine [cytosol] + L-carnitine [mitochondria] -> (9E)-octadecenoylcarnitine [mitochondria] + L-carnitine [cytosol] | several | - | SLC22A9 or SLC22A1 or SLC25A20 or SLC25A29 or SLC22A4 | - Closed in the default model.
MAR02668 | (9E)-octadecenoyl-CoA + L-carnitine <-> (9E)-octadecenoylcarnitine + CoA | mitochondria | 2.3.1.7 | CRAT or CPT2 | -
MAR02624 | L-carnitine [cytosol] + pentadecanoylcarnitine [mitochondria] -> L-carnitine [mitochondria] + pentadecanoylcarnitine [cytosol] | several | - | SLC22A9 or SLC22A1 or SLC25A20 or SLC25A29 or SLC22A4 | - Closed in the default model.
MAR02670 | L-carnitine [cytosol] + octadecenoylcarnitine(11) [mitochondria] <-> L-carnitine [mitochondria] + octadecenoylcarnitine(11) [cytosol] | several | - | SLC22A9 or SLC22A1 or SLC25A20 or SLC25A29 or SLC22A4 | -
MAR02671 | (7Z)-octadecenoyl-CoA + L-carnitine <-> CoA + octadecenoylcarnitine(11) | mitochondria | 2.3.1.7 | CRAT or CPT2 | -
MAR02673 | (6Z,9Z)-octadecadienoylcarnitine [cytosol] + L-carnitine [mitochondria] -> (6Z,9Z)-octadecadienoylcarnitine [mitochondria] + L-carnitine [cytosol] | several | - | SLC22A9 or SLC22A1 or SLC25A20 or SLC25A29 or SLC22A4 | - Closed in the default model.
MAR02674 | (6Z,9Z)-octadecadienoyl-CoA + L-carnitine <-> (6Z,9Z)-octadecadienoylcarnitine + CoA | mitochondria | 2.3.1.7 | CRAT or CPT2 | -
MAR02629 | L-carnitine [cytosol] + L-palmitoylcarnitine [mitochondria] -> L-carnitine [mitochondria] + L-palmitoylcarnitine [cytosol] | several | - | SLC22A9 or SLC22A1 or SLC25A20 or SLC25A29 or SLC22A4 | 14598172, 18406340, 6361812, 8132483, 1735445, 1988962, 2351134, 2355017, 7892212, 9399886 Closed in the default model.
MAR02676 | L-carnitine [cytosol] + nonadecanoylcarnitine [mitochondria] <-> L-carnitine [mitochondria] + nonadecanoylcarnitine [cytosol] | several | - | SLC22A9 or SLC22A1 or SLC25A20 or SLC25A29 or SLC22A4 | -
MAR02677 | CoA + nonadecanoylcarnitine <-> L-carnitine + nonadecanoyl-CoA | mitochondria | 2.3.1.7 | CRAT or CPT2 | -
MAR02680 | CoA + eicosanoylcarnitine <-> eicosanoyl-CoA + L-carnitine | mitochondria | 2.3.1.7 | CRAT or CPT2 | -
MAR02682 | eicosenoylcarnitine(7) [mitochondria] + L-carnitine [cytosol] <-> eicosenoylcarnitine(7) [cytosol] + L-carnitine [mitochondria] | several | - | SLC22A9 or SLC22A1 or SLC25A20 or SLC25A29 or SLC22A4 | -
MAR02683 | (13Z)-eicosenoyl-CoA + L-carnitine <-> CoA + eicosenoylcarnitine(7) | mitochondria | 2.3.1.7 | CRAT or CPT2 | -
MAR02685 | eicosenoylcarnitine(9) [mitochondria] + L-carnitine [cytosol] <-> eicosenoylcarnitine(9) [cytosol] + L-carnitine [mitochondria] | several | - | SLC22A9 or SLC22A1 or SLC25A20 or SLC25A29 or SLC22A4 | -
MAR02686 | (11Z)-eicosenoyl-CoA + L-carnitine <-> CoA + eicosenoylcarnitine(9) | mitochondria | 2.3.1.7 | CRAT or CPT2 | -
MAR02688 | eicosenoylcarnitine(11) [mitochondria] + L-carnitine [cytosol] <-> eicosenoylcarnitine(11) [cytosol] + L-carnitine [mitochondria] | several | - | SLC22A9 or SLC22A1 or SLC25A20 or SLC25A29 or SLC22A4 | -
MAR02689 | 9-eicosenoyl-CoA + L-carnitine <-> CoA + eicosenoylcarnitine(11) | mitochondria | 2.3.1.7 | CRAT or CPT2 | -
MAR02691 | (8Z,11Z)-eicosadienoylcarnitine [cytosol] + L-carnitine [mitochondria] <-> (8Z,11Z)-eicosadienoylcarnitine [mitochondria] + L-carnitine [cytosol] | several | - | SLC22A9 or SLC22A1 or SLC25A20 or SLC25A29 or SLC22A4 | -
MAR02692 | (8Z,11Z)-eicosadienoyl-CoA + L-carnitine <-> (8Z,11Z)-eicosadienoylcarnitine + CoA | mitochondria | 2.3.1.7 | CRAT or CPT2 | -
MAR02638 | L-carnitine [cytosol] + palmitoleoyl-carnitine [mitochondria] -> L-carnitine [mitochondria] + palmitoleoyl-carnitine [cytosol] | several | - | SLC22A9 or SLC22A1 or SLC25A20 or SLC25A29 or SLC22A4 | 14598172, 18406340, 6361812, 8132483, 1735445, 1988962, 2351134, 2355017, 7892212 Closed in the default model.
MAR02695 | (5Z,8Z,11Z)-eicosatrienoylcarnitine [cytosol] + L-carnitine [mitochondria] <-> (5Z,8Z,11Z)-eicosatrienoylcarnitine [mitochondria] + L-carnitine [cytosol] | several | - | SLC22A9 or SLC22A1 or SLC25A20 or SLC25A29 or SLC22A4 | -
MAR02697 | (5Z,8Z,11Z)-eicosatrienoyl-CoA + L-carnitine <-> (5Z,8Z,11Z)-eicosatrienoylcarnitine + CoA | mitochondria | 2.3.1.7 | CRAT or CPT2 | -
MAR02644 | heptadecanoylcarnitine [mitochondria] + L-carnitine [cytosol] -> heptadecanoylcarnitine [cytosol] + L-carnitine [mitochondria] | several | - | SLC22A9 or SLC22A1 or SLC25A20 or SLC25A29 or SLC22A4 | - Closed in the default model.
MAR02700 | heneicosanoylcarnitine [mitochondria] + L-carnitine [cytosol] <-> heneicosanoylcarnitine [cytosol] + L-carnitine [mitochondria] | several | - | SLC22A9 or SLC22A1 or SLC25A20 or SLC25A29 or SLC22A4 | -
MAR02701 | CoA + heneicosanoylcarnitine <-> heneicosanoyl-CoA + L-carnitine | mitochondria | 2.3.1.7 | CRAT or CPT2 | -
MAR02703 | docosanoylcarnitine [mitochondria] + L-carnitine [cytosol] <-> docosanoylcarnitine [cytosol] + L-carnitine [mitochondria] | several | - | SLC22A9 or SLC22A1 or SLC25A20 or SLC25A29 or SLC22A4 | -
MAR02704 | CoA + docosanoylcarnitine <-> docosanoyl-CoA + L-carnitine | mitochondria | 2.3.1.7 | CRAT or CPT2 | -
MAR02706 | docosenoylcarnitine [mitochondria] + L-carnitine [cytosol] <-> docosenoylcarnitine [cytosol] + L-carnitine [mitochondria] | several | - | SLC22A9 or SLC22A1 or SLC25A20 or SLC25A29 or SLC22A4 | -
MAR02707 | (13Z)-docosenoyl-CoA + L-carnitine <-> CoA + docosenoylcarnitine | mitochondria | 2.3.1.7 | CRAT or CPT2 | -
MAR02709 | docosenoylcarnitine(11) [mitochondria] + L-carnitine [cytosol] <-> docosenoylcarnitine(11) [cytosol] + L-carnitine [mitochondria] | several | - | SLC22A9 or SLC22A1 or SLC25A20 or SLC25A29 or SLC22A4 | -
MAR02710 | (11Z)-docosenoyl-CoA + L-carnitine <-> CoA + docosenoylcarnitine(11) | mitochondria | 2.3.1.7 | CRAT or CPT2 | -
MAR02712 | L-carnitine [cytosol] + octadecatrienoylcarnitine [mitochondria] <-> L-carnitine [mitochondria] + octadecatrienoylcarnitine [cytosol] | several | - | SLC22A9 or SLC22A1 or SLC25A20 or SLC25A29 or SLC22A4 | -
MAR02713 | CoA + octadecatrienoylcarnitine <-> L-carnitine + linolenoyl-CoA | mitochondria | 2.3.1.7 | CRAT or CPT2 | -
MAR02715 | (6Z,9Z,12Z,15Z)-octadecatetraenoylcarnitine [cytosol] + L-carnitine [mitochondria] -> (6Z,9Z,12Z,15Z)-octadecatetraenoylcarnitine [mitochondria] + L-carnitine [cytosol] | several | - | SLC22A9 or SLC22A1 or SLC25A20 or SLC25A29 or SLC22A4 | - Closed in the default model.
MAR02716 | (6Z,9Z,12Z,15Z)-octadecatetraenoyl-CoA + L-carnitine <-> (6Z,9Z,12Z,15Z)-octadecatetraenoylcarnitine + CoA | mitochondria | 2.3.1.7 | CRAT or CPT2 | -
MAR02655 | L-carnitine [cytosol] + stearoylcarnitine [mitochondria] -> L-carnitine [mitochondria] + stearoylcarnitine [cytosol] | several | - | SLC22A9 or SLC22A1 or SLC25A20 or SLC25A29 or SLC22A4 | - Closed in the default model.
MAR02718 | (8Z,11Z,14Z,17Z)-eicosatetraenoylcarnitine [cytosol] + L-carnitine [mitochondria] -> (8Z,11Z,14Z,17Z)-eicosatetraenoylcarnitine [mitochondria] + L-carnitine [cytosol] | several | - | SLC22A9 or SLC22A1 or SLC25A20 or SLC25A29 or SLC22A4 | - Closed in the default model.
MAR02719 | (8Z,11Z,14Z,17Z)-eicosatetraenoyl-CoA + L-carnitine <-> (8Z,11Z,14Z,17Z)-eicosatetraenoylcarnitine + CoA | mitochondria | 2.3.1.7 | CRAT or CPT2 | -
MAR02679 | eicosanoylcarnitine [mitochondria] + L-carnitine [cytosol] -> eicosanoylcarnitine [cytosol] + L-carnitine [mitochondria] | several | - | SLC22A9 or SLC22A1 or SLC25A20 or SLC25A29 or SLC22A4 | - Closed in the default model.
MAR02722 | (5Z,8Z,11Z,14Z,17Z)-eicosapentaenoylcarnitine [cytosol] + L-carnitine [mitochondria] -> (5Z,8Z,11Z,14Z,17Z)-eicosapentaenoylcarnitine [mitochondria] + L-carnitine [cytosol] | several | - | SLC22A9 or SLC22A1 or SLC25A20 or SLC25A29 or SLC22A4 | - Closed in the default model.
MAR02724 | (5Z,8Z,11Z,14Z,17Z)-eicosapentaenoyl-CoA + L-carnitine <-> (5Z,8Z,11Z,14Z,17Z)-eicosapentaenoylcarnitine + CoA | mitochondria | 2.3.1.7 | CRAT or CPT2 | -
MAR02731 | docosahexaenoylcarnitine [mitochondria] + L-carnitine [cytosol] <-> docosahexaenoylcarnitine [cytosol] + L-carnitine [mitochondria] | several | - | SLC22A9 or SLC22A1 or SLC25A20 or SLC25A29 or SLC22A4 | -
MAR02727 | (7Z,10Z,13Z,16Z,19Z)-docosapentaenoylcarnitine [cytosol] + L-carnitine [mitochondria] -> (7Z,10Z,13Z,16Z,19Z)-docosapentaenoylcarnitine [mitochondria] + L-carnitine [cytosol] | several | - | SLC22A9 or SLC22A1 or SLC25A20 or SLC25A29 or SLC22A4 | - Closed in the default model.
MAR02729 | (7Z,10Z,13Z,16Z,19Z)-docosapentaenoyl-CoA + L-carnitine <-> (7Z,10Z,13Z,16Z,19Z)-docosapentaenoylcarnitine + CoA | mitochondria | 2.3.1.7 | CRAT or CPT2 | -
MAR02734 | (11Z,14Z,17Z)-eicosatrienoylcarnitine [cytosol] + L-carnitine [mitochondria] <-> (11Z,14Z,17Z)-eicosatrienoylcarnitine [mitochondria] + L-carnitine [cytosol] | several | - | SLC22A9 or SLC22A1 or SLC25A20 or SLC25A29 or SLC22A4 | -
MAR02735 | (11Z,14Z,17Z)-eicosatrienoyl-CoA + L-carnitine <-> (11Z,14Z,17Z)-eicosatrienoylcarnitine + CoA | mitochondria | 2.3.1.7 | CRAT or CPT2 | -
MAR02737 | 13,16,19-docosatrienoylcarnitine [cytosol] + L-carnitine [mitochondria] <-> 13,16,19-docosatrienoylcarnitine [mitochondria] + L-carnitine [cytosol] | several | - | SLC22A9 or SLC22A1 or SLC25A20 or SLC25A29 or SLC22A4 | -
MAR02738 | 13,16,19-docosatrienoyl-CoA + L-carnitine <-> 13,16,19-docosatrienoylcarnitine + CoA | mitochondria | 2.3.1.7 | CRAT or CPT2 | -
MAR02740 | 10,13,16,19-docosatetraenoylcarnitine [cytosol] + L-carnitine [mitochondria] <-> 10,13,16,19-docosatetraenoylcarnitine [mitochondria] + L-carnitine [cytosol] | several | - | SLC22A9 or SLC22A1 or SLC25A20 or SLC25A29 or SLC22A4 | -
MAR02741 | 10,13,16,19-docosatetraenoyl-CoA + L-carnitine <-> 10,13,16,19-docosatetraenoylcarnitine + CoA | mitochondria | 2.3.1.7 | CRAT or CPT2 | -
MAR02744 | L-carnitine [cytosol] + linoleic-carnitine [mitochondria] -> L-carnitine [mitochondria] + linoleic-carnitine [cytosol] | several | - | SLC22A9 or SLC22A1 or SLC25A20 or SLC25A29 or SLC22A4 | - Closed in the default model.
MAR02732 | (4Z,7Z,10Z,13Z,16Z,19Z)-docosahexaenoyl-CoA + L-carnitine <-> CoA + docosahexaenoylcarnitine | mitochondria | 2.3.1.7 | CRAT or CPT2 | -
MAR02750 | CoA + gamma-linolenoylcarnitine <-> gamma-linolenoyl-CoA + L-carnitine | mitochondria | 2.3.1.7 | CRAT or CPT2 | -
MAR02754 | CoA + eicosatrienoylcarnitine <-> dihomo-gamma-linolenoyl-CoA + L-carnitine | mitochondria | 2.3.1.7 | CRAT or CPT2 | -
MAR02758 | arachidonyl-carnitine + CoA <-> arachidonyl-CoA + L-carnitine | mitochondria | 2.3.1.7 | CRAT or CPT2 | -
MAR02761 | (7Z,10Z,13Z,16Z)-docosatetraenoyl-CoA + L-carnitine <-> CoA + ocosatetraenoylcarnitine | mitochondria | 2.3.1.7 | CRAT or CPT2 | -
MAR02760 | L-carnitine [cytosol] + ocosatetraenoylcarnitine [mitochondria] -> L-carnitine [mitochondria] + ocosatetraenoylcarnitine [cytosol] | several | - | SLC22A9 or SLC22A1 or SLC25A20 or SLC25A29 or SLC22A4 | - Closed in the default model.
MAR02764 | (4Z,7Z,10Z,13Z,16Z)-docosapentaenoylcarnitine [cytosol] + L-carnitine [mitochondria] -> (4Z,7Z,10Z,13Z,16Z)-docosapentaenoylcarnitine [mitochondria] + L-carnitine [cytosol] | several | - | SLC22A9 or SLC22A1 or SLC25A20 or SLC25A29 or SLC22A4 | - Closed in the default model.
MAR02766 | (4Z,7Z,10Z,13Z,16Z)-docosapentaenoyl-CoA + L-carnitine <-> (4Z,7Z,10Z,13Z,16Z)-docosapentaenoylcarnitine + CoA | mitochondria | 2.3.1.7 | CRAT or CPT2 | -
MAR02748 | gamma-linolenoylcarnitine [mitochondria] + L-carnitine [cytosol] -> gamma-linolenoylcarnitine [cytosol] + L-carnitine [mitochondria] | several | - | SLC22A9 or SLC22A1 or SLC25A20 or SLC25A29 or SLC22A4 | - Closed in the default model.
MAR02769 | eicosadienoylcarnitine [mitochondria] + L-carnitine [cytosol] <-> eicosadienoylcarnitine [cytosol] + L-carnitine [mitochondria] | several | - | SLC22A9 or SLC22A1 or SLC25A20 or SLC25A29 or SLC22A4 | -
MAR02770 | (11Z,14Z)-eicosadienoyl-CoA + L-carnitine <-> CoA + eicosadienoylcarnitine | mitochondria | 2.3.1.7 | CRAT or CPT2 | -
MAR02772 | (13Z,16Z)-docosadienoylcarnitine [cytosol] + L-carnitine [mitochondria] <-> (13Z,16Z)-docosadienoylcarnitine [mitochondria] + L-carnitine [cytosol] | several | - | SLC22A9 or SLC22A1 or SLC25A20 or SLC25A29 or SLC22A4 | -
MAR02773 | (13Z,16Z)-docosadienoyl-CoA + L-carnitine <-> (13Z,16Z)-docosadienoylcarnitine + CoA + H+ | mitochondria | 2.3.1.7 | CRAT or CPT2 | -
MAR02753 | eicosatrienoylcarnitine [mitochondria] + L-carnitine [cytosol] -> eicosatrienoylcarnitine [cytosol] + L-carnitine [mitochondria] | several | - | SLC22A9 or SLC22A1 or SLC25A20 or SLC25A29 or SLC22A4 | - Closed in the default model.
MAR02775 | 10,13,16-docosatrienoylcarnitine [cytosol] + L-carnitine [mitochondria] <-> 10,13,16-docosatrienoylcarnitine [mitochondria] + L-carnitine [cytosol] | several | - | SLC22A9 or SLC22A1 or SLC25A20 or SLC25A29 or SLC22A4 | -
MAR02776 | 10,13,16-docosatrienoyl-CoA + L-carnitine <-> 10,13,16-docosatrienoylcarnitine + CoA | mitochondria | 2.3.1.7 | CRAT or CPT2 | -
MAR02757 | arachidonyl-carnitine [mitochondria] + L-carnitine [cytosol] -> arachidonyl-carnitine [cytosol] + L-carnitine [mitochondria] | several | - | SLC22A9 or SLC22A1 or SLC25A20 or SLC25A29 or SLC22A4 | - Closed in the default model.
MAR03519 | 4(R),8-dimethyl-nonanoyl-CoA + L-carnitine <-> 4,8-dimethylnonanoylcarnitine + CoA | mitochondria | - | - | -
MAR03520 | 4,8-dimethylnonanoylcarnitine [cytosol] + L-carnitine [mitochondria] <-> 4,8-dimethylnonanoylcarnitine [mitochondria] + L-carnitine [cytosol] | several | - | - | -
MAR08417 | 2(S),6-dimethyl-heptanoyl-CoA + L-carnitine -> 2,6-dimethylheptanoyl-carnitine + CoA | mitochondria | - | - | - Closed in the default model.
MAR08418 | 2,6-dimethylheptanoyl-carnitine [cytosol] + L-carnitine [mitochondria] -> 2,6-dimethylheptanoyl-carnitine [mitochondria] + L-carnitine [cytosol] | several | - | - | - Closed in the default model.
MAR02745 | CoA + linoleic-carnitine -> L-carnitine + linoleoyl-CoA | mitochondria | 2.3.1.7 | CRAT or CPT2 | -

Genes: SLC25A20, CRAT, CPT2, CROT, SLC25A29, SLC22A9, SLC22A1, SLC22A4

Subsystem: Carnitine shuttle (mitochondrial)